Organism: Rattus norvegicus
Category: Metabolic

Reactions:
1. NADH + Dihydroxyacetone phosphate + Hydrogen Ion => NAD + Glycerol 3-phosphate; catalysed by Glycerol-3-phosphate dehydrogenase [NAD(+)], cytoplasmic (Gpd1l)
2. Isoheneicosanoyl-CoA + Glycerol 3-phosphate => Coenzyme A + LPA(i-21:0/0:0); catalysed by Glycerol-3-phosphate acyltransferase 2, mitochondrial (Gpat2)
3. Transport: LPA(i-21:0/0:0) [Mitochondrial Outer Membrane] => LPA(i-21:0/0:0) [Endoplasmic Reticulum Membrane]
4. LPA(i-21:0/0:0) + Tetradecanoyl-CoA => Coenzyme A + PA(i-21:0/14:0); catalysed by 1-acylglycerol-3-phosphate O-acyltransferase 1
5. Water + PA(i-21:0/14:0) => DG(i-21:0/14:0/0:0) + Phosphate; catalysed by Lipin 2
6. DG(i-21:0/14:0/0:0) + Heptadecanoyl-CoA => Coenzyme A + TG(i-21:0/14:0/17:0); catalysed by Diacylglycerol O-acyltransferase (Dgat1)

Linked pathways:
Glycolysis via Dihydroxyacetone phosphate

Proteins:
Glycerol-3-phosphate dehydrogenase [NAD(+)] (Gpd1l, D3ZAP9); Glycerol-3-phosphate acyltransferase 2, mitochondrial (Gpat2, D3ZI76); 1-acylglycerol-3-phosphate O-acyltransferase 1; Lipin 2; Diacylglycerol O-acyltransferase 1 (Dgat1, Q9ERM3)

Metabolites:
Coenzyme A; DG(i-21:0/14:0/0:0); Dihydroxyacetone phosphate; Glycerol 3-phosphate; Heptadecanoyl-CoA; Hydrogen Ion; Isoheneicosanoyl-CoA; LPA(i-21:0/0:0); NAD; NADH; PA(i-21:0/14:0); Phosphate; TG(i-21:0/14:0/17:0); Tetradecanoyl-CoA; Water

Description:
A triglyceride (TG, triacylglycerol, TAG, or triacylglyceride) is an ester derived from glycerol and three fatty acids. Triglycerides are the main constituents of body fat in humans and other animals, as well as vegetable fat. They are also present in the blood to enable the bidirectional transference of adipose fat and blood glucose from the liver, and are a major component of human skin oils (Wikipedia). De novo biosynthesis of triglycerides is also known as the phosphatidic acid pathway, and it is mainly associated with the liver and adipose tissue. All membrane-localized enzymes are coloured dark green in the image. First, dihydroxyacetone phosphate (or glycerone phosphate) from glycolysis is used by the cytosolic enzyme glycerol-3-phosphate dehydrogenase [NAD(+)] to synthesize sn-glycerol 3-phosphate. Second, the mitochondrial outer membrane enzyme glycerol-3-phosphate acyltransferase esterifies an acyl-group to the sn-1 position of sn-glycerol 3-phosphate to form 1-acyl-sn-glycerol 3-phosphate (lysophosphatidic acid or LPA). The next three steps are localized to the endoplasmic reticulum membrane. The enzyme 1-acyl-sn-glycerol-3-phosphate acyltransferase converts LPA into phosphatidic acid (1,2-diacyl-sn-glycerol 3-phosphate) by esterifying an acyl-group to the sn-2 position of the glycerol backbone. Next, magnesium-dependent phosphatidate phosphatase catalyzes the conversion of phosphatidic acid into diacylglycerol. Last, the enzyme diacylglycerol O-acyltransferase synthesizes triacylglycerol from diacylglycerol and a fatty acyl-CoA.

Pathway: De Novo Triacylglycerol Biosynthesis TG(i-21:0/14:0/17:0) (SMP0107610, PW108651)